One subsystem of Lactobacillus ruminis DPC 6832 (Tjmoutinho/Lactobacillus), a genome-scale metabolic model of Ligilactobacillus ruminis DPC 6832: 4 reactions and 6 genes.
The model file names no subsystems; reactions are grouped by the subsystem or pathway that their identifiers have in BiGG, VMH, KEGG or MetaCyc, so a group may be only a fragment of its pathway.

1. sulfopyruvate carboxy-lyase, EC 4.1.1.79
   H+ + 3-Sulfopyruvate <=> CO2 + Sulfoacetaldehyde  (cytosol)
   Genes: 1402208_._3_._peg_._1029

2. ATP:D-fructose-6-phosphate 1-phosphotransferase, EC 2.7.1.11
   ATP + D-fructose-6-phosphate <=> ADP + H+ + D-fructose-1,6-bisphosphate  (cytosol)
   Genes: 1402208_._3_._peg_._1597 or (1402208_._3_._peg_._1378 or 1402208_._3_._peg_._522)

3. D-Fructose-1,6-bisphosphate 1-phosphohydrolase, EC 3.1.3.11
   H2O + D-fructose-1,6-bisphosphate => Phosphate + D-fructose-6-phosphate  (cytosol)
   Genes: 1402208_._3_._peg_._1860

4. D-fructose-1,6-bisphosphate D-glyceraldehyde-3-phosphate-lyase (glycerone-phosphate-forming), EC 4.1.2.13
   D-fructose-1,6-bisphosphate <=> Glycerone-phosphate + Glyceraldehyde3-phosphate  (cytosol)
   Genes: 1402208_._3_._peg_._998

Subsystem: Methane metabolism